One subsystem of blankName (saracardoso/Metabolic_Models), a genome-scale metabolic model of Homo sapiens: 50 reactions and 9 genes.

1. MAR03053
   12,15,18,21-tetracosatetraenoyl-CoA + 11 CoA + 11 H2O + 11 NAD+ + 7 O2 → 12 acetyl-CoA + 11 H+ + 7 H2O2 + 11 NADH  (peroxisome) Closed in the default model.

2. MAR03054
   (9Z,12Z,15Z,18Z,21Z)-tetracosapentaenoyl-CoA + 11 CoA + 11 H2O + 11 NAD+ + 6 O2 → 12 acetyl-CoA + 11 H+ + 6 H2O2 + 11 NADH  (peroxisome) Closed in the default model.

3. MAR03055
   (9Z,12Z,15Z,18Z)-tetracosatetraenoyl-CoA + 11 CoA + 11 H2O + 11 NAD+ + 11 O2 → 12 acetyl-CoA + 3 H+ + 11 H2O2 + 11 NADH  (peroxisome) Closed in the default model.

4. MAR03057, EC 1.3.3.6
   hexacosanoyl-CoA + O2 → (2E)-hexacosenoyl-CoA + H2O2  (peroxisome)
   Genes: ACOX3 or ACOX1
   Evidence: PMID 7876265, 17458872
   MetaNetX MNXR124346

5. MAR03058, EC 4.2.1.17
   (2E)-hexacosenoyl-CoA + H2O → 3-hydroxyhexacosanoyl-CoA  (peroxisome)
   Genes: HADHA and EHHADH and ECI1 and ECI2
   Evidence: PMID 16385454, 8902629, 9089413
   MetaNetX MNXR124345

6. MAR03059, EC 1.1.1.35, 1.1.1.211
   3-hydroxyhexacosanoyl-CoA + NAD+ → 3-oxohexacosanoyl-CoA + H+ + NADH  (peroxisome)
   Genes: ACAA1 and EHHADH and HSD17B4
   Evidence: PMID 16385454, 8902629, 9089413
   MetaNetX MNXR124344

7. MAR03060, EC 2.3.1.16
   3-oxohexacosanoyl-CoA + CoA → acetyl-CoA + tetracosanoyl-CoA  (peroxisome)
   Genes: ACAA1 and MYO5B
   Evidence: PMID 1679347
   MetaNetX MNXR124343

8. MAR03062, EC 1.3.3.6
   O2 + tetracosanoyl-CoA → (2E)-tetracosenoyl-CoA + H2O2  (peroxisome)
   Genes: ACOX3 or ACOX1
   Rhea 40320, 40319

9. MAR03063, EC 4.2.1.17
   (2E)-tetracosenoyl-CoA + H2O → 3-hydroxytetracosanoyl-CoA  (peroxisome)
   Genes: HADHA and EHHADH and ECI1 and ECI2

10. MAR03064, EC 1.1.1.35, 1.1.1.211
   3-hydroxytetracosanoyl-CoA + NAD+ → 3-oxotetracosanoyl-CoA + H+ + NADH  (peroxisome)
   Genes: ACAA1 and EHHADH and HSD17B4

11. MAR03065, EC 2.3.1.16
   3-oxotetracosanoyl-CoA + CoA → acetyl-CoA + docosanoyl-CoA  (peroxisome)
   Genes: ACAA1 and MYO5B

12. MAR03066, EC 1.3.3.6
   docosanoyl-CoA + O2 → (2E)-docosenoyl-CoA + H2O2  (peroxisome)
   Genes: ACOX3 or ACOX1

13. MAR03067, EC 4.2.1.17
   (2E)-docosenoyl-CoA + H2O → 3-hydroxydocosanoyl-CoA  (peroxisome)
   Genes: HADHA and EHHADH and ECI1 and ECI2

14. MAR03068, EC 1.1.1.35, 1.1.1.211
   3-hydroxydocosanoyl-CoA + NAD+ → 3-oxodocosanoyl-CoA + H+ + NADH  (peroxisome)
   Genes: ACAA1 and EHHADH and HSD17B4

15. MAR03069, EC 2.3.1.16
   3-oxodocosanoyl-CoA + CoA → acetyl-CoA + eicosanoyl-CoA  (peroxisome)
   Genes: ACAA1 and MYO5B

16. MAR03070, EC 1.3.3.6
   eicosanoyl-CoA + O2 → (2E)-eicosenoyl-CoA + H2O2  (peroxisome)
   Genes: ACOX3 or ACOX1

17. MAR03071, EC 4.2.1.17
   (2E)-eicosenoyl-CoA + H2O → 3-hydroxyeicosanoyl-CoA  (peroxisome)
   Genes: HADHA and EHHADH and ECI1 and ECI2

18. MAR03072, EC 1.1.1.35, 1.1.1.211
   3-hydroxyeicosanoyl-CoA + NAD+ → 3-oxoeicosanoyl-CoA + H+ + NADH  (peroxisome)
   Genes: ACAA1 and EHHADH and HSD17B4

19. MAR03073, EC 2.3.1.16
   3-oxoeicosanoyl-CoA + CoA → acetyl-CoA + stearoyl-CoA  (peroxisome)
   Genes: ACAA1 and MYO5B

20. MAR03074, EC 1.3.3.6
   O2 + stearoyl-CoA → (2E)-octadecenoyl-CoA + H2O2  (peroxisome)
   Genes: ACOX3 or ACOX1

21. MAR03075, EC 4.2.1.17
   (2E)-octadecenoyl-CoA + H2O → 3-hydroxyoctadecanoyl-CoA  (peroxisome)
   Genes: HADHA and EHHADH and ECI1 and ECI2
   Rhea 35349, 35347; KEGG R07760

22. MAR03076, EC 1.1.1.35, 1.1.1.211
   3-hydroxyoctadecanoyl-CoA + NAD+ → 3-oxooctadecanoyl-CoA + H+ + NADH  (peroxisome)
   Genes: ACAA1 and EHHADH and HSD17B4
   Rhea 35276, 35275

23. MAR03077, EC 2.3.1.16
   3-oxooctadecanoyl-CoA + CoA → acetyl-CoA + palmitoyl-CoA  (peroxisome)
   Genes: ACAA1 and MYO5B

24. MAR03078, EC 1.3.3.6
   O2 + palmitoyl-CoA → (2E)-hexadecenoyl-CoA + H2O2  (peroxisome)
   Genes: ACOX3 or ACOX1
   Evidence: PMID 17603022, 6240978, 7876265
   MetaNetX MNXR95367 Closed in the default model.

25. MAR03079, EC 4.2.1.17
   (2E)-hexadecenoyl-CoA + H2O → (S)-3-hydroxyhexadecanoyl-CoA  (peroxisome)
   Genes: HADHA and EHHADH and ECI1 and ECI2
   Evidence: PMID 8012501, 8188243
   KEGG R04738; MetaNetX MNXR97892

26. MAR03080, EC 1.1.1.35, 1.1.1.211
   (S)-3-hydroxyhexadecanoyl-CoA + NAD+ → 3-oxopalmitoyl-CoA + H+ + NADH  (peroxisome)
   Genes: ACAA1 and EHHADH and HSD17B4
   Evidence: PMID 10231530, 10329704, 1550553, 1651711, 7150615, 8188243, 8687463, 9553139
   KEGG R04737; MetaNetX MNXR100548

27. MAR03081, EC 2.3.1.16
   3-oxopalmitoyl-CoA + CoA → acetyl-CoA + myristoyl-CoA  (peroxisome)
   Genes: ACAA1 and MYO5B
   Evidence: PMID 10706581, 1121274, 1679347, 3194209, 6378901, 8241273
   KEGG R03991; MetaNetX MNXR95203

28. MAR03082, EC 1.3.3.6
   myristoyl-CoA + O2 → (2E)-tetradecenoyl-CoA + H2O2  (peroxisome)
   Genes: ACOX3 or ACOX1
   Evidence: PMID 17603022, 6240978, 7876265

29. MAR03083, EC 4.2.1.17
   (2E)-tetradecenoyl-CoA + H2O → (S)-3-hydroxytetradecanoyl-CoA  (peroxisome)
   Genes: HADHA and EHHADH and ECI1 and ECI2
   Evidence: PMID 8012501, 8188243
   KEGG R04740; MetaNetX MNXR97891

30. MAR03084, EC 1.1.1.35, 1.1.1.211
   (S)-3-hydroxytetradecanoyl-CoA + NAD+ → 3-oxotetradecanoyl-CoA + H+ + NADH  (peroxisome)
   Genes: ACAA1 and EHHADH and HSD17B4
   Evidence: PMID 10231530, 10329704, 1550553, 1651711, 7150615, 8188243, 8687463, 9553139
   KEGG R04739; MetaNetX MNXR100547

31. MAR03085, EC 2.3.1.16
   3-oxotetradecanoyl-CoA + CoA → acetyl-CoA + lauroyl-CoA  (peroxisome)
   Genes: ACAA1 and MYO5B
   Evidence: PMID 1121274, 1679347, 3194209, 6378901, 8241273
   KEGG R03858; MetaNetX MNXR95201

32. MAR03086, EC 1.3.3.6
   lauroyl-CoA + O2 → (2E)-dodecenoyl-CoA + H2O2  (peroxisome)
   Genes: ACOX3 or ACOX1
   Evidence: PMID 17603022, 6240978, 7876265
   MetaNetX MNXR95365 Closed in the default model.

33. MAR03087, EC 4.2.1.17
   (2E)-dodecenoyl-CoA + H2O → (S)-3-hydroxydodecanoyl-CoA  (peroxisome)
   Genes: HADHA and EHHADH and ECI1 and ECI2
   Evidence: PMID 8012501, 8188243
   KEGG R04170; MetaNetX MNXR97890

34. MAR03088, EC 1.1.1.35, 1.1.1.211
   (S)-3-hydroxydodecanoyl-CoA + NAD+ → 3-oxododecanoyl-CoA + H+ + NADH  (peroxisome)
   Genes: ACAA1 and EHHADH and HSD17B4
   Evidence: PMID 10231530, 10329704, 1550553, 1651711, 7150615, 8188243, 8687463, 9553139
   KEGG R04741; MetaNetX MNXR100546

35. MAR03089, EC 2.3.1.16
   3-oxododecanoyl-CoA + CoA → acetyl-CoA + decanoyl-CoA  (peroxisome)
   Genes: ACAA1 and MYO5B
   Evidence: PMID 1121274, 1679347, 3194209, 6378901, 8241273
   Rhea 31185, 31183; KEGG R04742; MetaNetX MNXR95199, MNXR95200

36. MAR03090, EC 1.3.3.6
   decanoyl-CoA + O2 → (2E)-decenoyl-CoA + H2O2  (peroxisome)
   Genes: ACOX3 or ACOX1
   Evidence: PMID 17603022, 6240978, 7876265
   Rhea 40180, 40179; MetaNetX MNXR95364 Closed in the default model.

37. MAR03091, EC 4.2.1.17
   (2E)-decenoyl-CoA + H2O → (S)-hydroxydecanoyl-CoA  (peroxisome)
   Genes: HADHA and EHHADH and ECI1 and ECI2
   Evidence: PMID 8012501, 8188243
   KEGG R04744; MetaNetX MNXR97889

38. MAR03092, EC 1.1.1.35, 1.1.1.211
   (S)-hydroxydecanoyl-CoA + NAD+ → 3-oxodecanoyl-CoA + H+ + NADH  (peroxisome)
   Genes: ACAA1 and EHHADH and HSD17B4
   Evidence: PMID 10231530, 10329704, 1550553, 1651711, 7150615, 8188243, 8687463, 9553139
   KEGG R04743; MetaNetX MNXR100545

39. MAR03093, EC 2.3.1.16
   3-oxodecanoyl-CoA + CoA → acetyl-CoA + octanoyl-CoA  (peroxisome)
   Genes: ACAA1 and MYO5B
   Evidence: PMID 1121274, 1679347, 3194209, 6378901, 8241273
   Rhea 31089, 31087; KEGG R03778; MetaNetX MNXR95198

40. MAR03094, EC 1.3.3.6
   O2 + octanoyl-CoA → (2E)-octenoyl-CoA + H2O2  (peroxisome)
   Genes: ACOX3 or ACOX1
   Evidence: PMID 13295225, 3597357
   Rhea 40176, 40175

41. MAR03095, EC 4.2.1.17
   (2E)-octenoyl-CoA + H2O → (S)-hydroxyoctanoyl-CoA  (peroxisome)
   Genes: HADHA and EHHADH and ECI1 and ECI2
   Evidence: PMID 8012501, 8188243, 13295248
   KEGG R04746

42. MAR03096, EC 1.1.1.35, 1.1.1.211
   (S)-hydroxyoctanoyl-CoA + NAD+ → 3-oxooctanoyl-CoA + H+ + NADH  (peroxisome)
   Genes: ACAA1 and EHHADH and HSD17B4
   Evidence: PMID 10231530, 10329704, 1550553, 1651711, 7150615, 8188243, 8687463, 9553139, 8687463
   KEGG R04745

43. MAR03097, EC 2.3.1.16
   3-oxooctanoyl-CoA + CoA → acetyl-CoA + hexanoyl-CoA  (peroxisome)
   Genes: ACAA1 and MYO5B
   Evidence: PMID 1121274, 1679347, 3194209, 6378901, 8241273, 1550553
   Rhea 31205, 31203; KEGG R04747

44. MAR03098, EC 1.3.3.6
   hexanoyl-CoA + O2 → (2E)-hexenoyl-CoA + H2O2  (peroxisome)
   Genes: ACOX3 or ACOX1
   Evidence: PMID 13295225, 3597357
   Rhea 40312, 40311

45. MAR03099, EC 4.2.1.17
   (2E)-hexenoyl-CoA + H2O → (S)-hydroxyhexanoyl-CoA  (peroxisome)
   Genes: HADHA and EHHADH and ECI1 and ECI2
   Evidence: PMID 8012501, 8188243
   KEGG R04749

46. MAR03100, EC 1.1.1.35, 1.1.1.211
   (S)-hydroxyhexanoyl-CoA + NAD+ → 3-oxohexanoyl-CoA + H+ + NADH  (peroxisome)
   Genes: ACAA1 and EHHADH and HSD17B4
   Evidence: PMID 10231530, 10329704, 1550553, 1651711, 7150615, 8188243, 8687463, 9553139, 8687463
   KEGG R04748

47. MAR03101, EC 2.3.1.16
   3-oxohexanoyl-CoA + CoA → acetyl-CoA + butyryl-CoA  (peroxisome)
   Genes: ACAA1 and MYO5B
   Evidence: PMID 10806397, 1121274, 1679347, 1735445, 1979337, 2048733, 3194209, 6378901, 8241273, 1550553
   KEGG R01177

48. MAR03102, EC 1.3.3.6
   butyryl-CoA + O2 → crotonyl-CoA + H2O2  (peroxisome)
   Genes: ACOX3 or ACOX1
   Evidence: PMID 13295225, 3597357

49. MAR03103, EC 4.2.1.17
   crotonyl-CoA + H2O → (S)-3-hydroxybutyryl-CoA  (peroxisome)
   Genes: HADHA and EHHADH and ECI1 and ECI2
   Evidence: PMID 1735445, 8012501, 8188243, 13295248
   KEGG R03026

50. MAR03104, EC 1.1.1.35, 1.1.1.211
   (S)-3-hydroxybutyryl-CoA + NAD+ → acetoacetyl-CoA + H+ + NADH  (peroxisome)
   Genes: ACAA1 and EHHADH and HSD17B4
   Evidence: PMID 10231530, 10329704, 1651711, 1735445, 6773478, 7150615, 8188243, 8687463, 9553139, 8687463, 10231530
   KEGG R01975

Subsystem: Beta oxidation of even-chain fatty acids (peroxisomal)